Carotenoid biosynthesis in Sphingobium sp. SYK-6
Subsystem of Path2Models BMID000000140477, a genome-scale metabolic model of Sphingobium sp. SYK-6. It holds 22 reactions and 7 genes.
The model assigns no subsystems; reactions are grouped by the KEGG pathway of their KEGG reaction, so a group may be only a fragment of its pathway. Arrows are two-way because the pipeline did not curate directions.

- H2O + lutein + NAD(+) <-> H(+) + NADH(2-) + alpha-cryptoxanthin + dioxygen in the intracellular. alpha-cryptoxanthin,NADH:oxygen 3-oxidoreductase (EC 1.14.13.129), encoded by SLG_38860.
- H2O + 3'-hydroxyechinenone + NAD(+) <-> H(+) + NADH(2-) + echinenone + dioxygen in the intracellular. echinenone,NADH:oxygen 3'-oxidoreductase (EC 1.14.13.129), encoded by SLG_38860.
- H2O + 3-hydroxyechinenone + NAD(+) <-> H(+) + NADH(2-) + echinenone + dioxygen in the intracellular. echinenone,NADH:oxygen 3-oxidoreductase (EC 1.14.13.129), encoded by SLG_38860.
- H2O + adonirubin + NAD(+) <-> H(+) + NADH(2-) + canthaxanthin + dioxygen in the intracellular. canthaxanthin,NADH:oxygen 3-oxidoreductase (EC 1.14.13.129), encoded by SLG_38860.
- H2O + astaxanthin + NAD(+) <-> H(+) + NADH(2-) + adonirubin + dioxygen in the intracellular. phoenicoxanthin,NADH:oxygen 3'-oxidoreductase (EC 1.14.13.129), encoded by SLG_38860.
- H2O + adonixanthin + NAD(+) <-> H(+) + NADH(2-) + 3'-hydroxyechinenone + dioxygen in the intracellular. 3'-hydroxyechinenone,NADH:oxygen 3-oxidoreductase (EC 1.14.13.129), encoded by SLG_38860.
- H2O + adonixanthin + NAD(+) <-> H(+) + NADH(2-) + dioxygen + 3-hydroxyechinenone in the intracellular. 3-hydroxyechinenone,NADH:oxygen 3'-oxidoreductase (EC 1.14.13.129), encoded by SLG_38860.
- H2O + zeaxanthin + NAD(+) <-> H(+) + NADH(2-) + beta-cryptoxanthin + dioxygen in the intracellular. beta-cryptoxanthin,NADH:oxygen 3'-oxidoreductase (EC 1.14.13.129), encoded by SLG_38860 or MetaCyc_GI2Q_3944_MONOMER.
- beta-cryptoxanthin + H2O + NAD(+) <-> H(+) + NADH(2-) + dioxygen + all-trans-beta-carotene in the intracellular. beta-carotene,NADH:oxygen 3-oxidoreductase (EC 1.14.13.129), encoded by SLG_38860.
- all-trans-beta-carotene <-> gamma-carotene in the intracellular. carotenoid beta-end group lyase (decyclizing) (EC 5.5.1.19), encoded by SLG_31720 or MetaCyc_GI2Q_3219_MONOMER.
- lycopene <-> gamma-carotene in the intracellular. carotenoid beta-end group lyase (decyclizing) (EC 5.5.1.19), encoded by SLG_31720 or MetaCyc_GI2Q_3219_MONOMER.
- H2O + NAD(+) + zeinoxanthin <-> H(+) + NADH(2-) + alpha-carotene + dioxygen in the intracellular. alpha-carotene,NADH:oxygen 3-oxidoreductase (EC 1.14.13.129), encoded by SLG_38860.
- delta-carotene <-> alpha-carotene in the intracellular. carotenoid beta-end group lyase (decyclizing) (EC 5.5.1.-, 5.5.1.19), encoded by SLG_31720.
- 2 H2O + lycopene + an oxidized electron acceptor <-> AH2 + dioxygen + neurosporene in the intracellular. Neurosporene, hydrogen-donor:oxygen oxidoreductase (EC 1.3.5.6, 1.3.99.26, 1.3.99.30, 1.3.99.31), encoded by SLG_31730.
- 15-cis-phytoene + an oxidized electron acceptor <-> all-trans-phytofluene + AH2 in the intracellular. 15-cis-phytoene:acceptor oxidoreductase (EC 1.3.99.-, 1.3.99.28, 1.3.99.29, 1.3.99.30, 1.3.99.31), encoded by SLG_31730.
- all-trans-zeta-carotene + AH2 <-> all-trans-phytofluene + an oxidized electron acceptor in the intracellular. 15-cis-phytoene:acceptor oxidoreductase (EC 1.3.5.5, 1.3.99.-, 1.3.99.28, 1.3.99.29, 1.3.99.30, 1.3.99.31), encoded by SLG_31730.
- 2 H2O + an oxidized electron acceptor + neurosporene <-> all-trans-zeta-carotene + AH2 + dioxygen in the intracellular. zeta-Carotene, hydrogen-donor:oxygen oxidoreductase (EC 1.3.5.6, 1.3.99.26, 1.3.99.28, 1.3.99.30, 1.3.99.31), encoded by SLG_31730.
- neurosporene <-> beta-zeacarotene in the intracellular. carotenoid beta-end group lyase (decyclizing) (EC 5.5.1.-, 5.5.1.19), encoded by SLG_31720.
- beta-zeacarotene <-> 7,8-Dihydro-beta-carotene in the intracellular. carotenoid beta-end group lyase (decyclizing) (EC 5.5.1.19), encoded by SLG_31720.
- 2 Geranylgeranyl diphosphate <-> diphosphate(3-) + (1R,2R,3R)-prephytoene diphosphate in the intracellular. Geranylgeranyl-diphosphate:geranylgeranyl-diphosphate geranylgeranyltransferase (EC 2.5.1.32, 2.5.1.99), encoded by SLG_31750.
- diphosphate(3-) + 15-cis-phytoene <-> (1R,2R,3R)-prephytoene diphosphate in the intracellular. prephytoene diphosphate:geranylgeranyl-diphosphate geranylgeranyltransferase (EC 2.5.1.32), encoded by SLG_31750.
- diphosphate(3-) + all-trans-phytoene <-> (1R,2R,3R)-prephytoene diphosphate in the intracellular. prephytoene diphosphate:geranylgeranyl-diphosphate geranylgeranyltransferase (EC 2.5.1.32, 2.5.1.99), encoded by SLG_31750 or MetaCyc_GI2Q_3222_MONOMER.